1338035.3 (emmamglass/Bacterial_Pathogens_GENRE_Database): Methane metabolism
Organism: Campylobacter jejuni 32488
5 reactions and 5 genes.
The model file names no subsystems; reactions are grouped by the subsystem or pathway that their identifiers have in BiGG, VMH, KEGG or MetaCyc, so a group may be only a fragment of its pathway.
Identifiers like des:DSOUD_3426 are KEGG genes, often of other species, which seem to stand in for this genome's matching genes.

1. Formate dehydrogenase (NADP+) (rxn33750_c), EC 1.17.1.10, 1.2.1.43
   NADP + Formate => NADPH + CO2  (cytosol)
   Genes: des:DSOUD_3426

2. Fructose-Bisphosphate Aldolase, Putative (rxn31335_c), EC 4.1.2.13
   Glycerone-phosphate + Glyceraldehyde3-phosphate <=> D-fructose-1,6-bisphosphate  (cytosol)
   Genes: cjz:M635_07350

3. Fructose-1,6-Bisphosphatase, Putative / D-Fructose-1,6-Bisphosphate 1-Phosphohydrolase, Putative / Fbpase, Putative (rxn31218_c), EC 3.1.3.11
   H2O + D-fructose-1,6-bisphosphate <=> Phosphate + D-fructose-6-phosphate  (cytosol)
   Genes: cje:Cj0840c

4. carbon-monoxide,water:ferredoxin oxidoreductase (rxn33380_c), EC 1.2.7.4
   CO2 + 3 H+ + Reducedferredoxin <=> CO + H2O + Oxidizedferredoxin  (cytosol)
   Genes: mmd:GYY_08350

5. 5,10-methylenetetrahydromethanopterin:glycine hydroxymethyltransferase (rxn15964_c), EC 2.1.2.-, 2.1.2.1
   H4MPT + L-Serine <=> 5,10-Methylenetetrahydromethanopterin + H2O + Glycine  (cytosol)
   Genes: cjs:CJS3_0392